filtered-Reactions.tbl (DriesClose/Validation-PaRMMoSaHN): cyanide degradation
Organism: an organism or community that the file does not name
3 reactions and 3 genes.

1. Cysteine hydrogen-sulfide-lyase (adding HCN) (rxn02041_c0), EC 4.4.1.9
   HCN + Cysteine ⇌ H+ + H2S + L-3-Cyanoalanine  (cytosol)
   Genes: HFBJIN_03150 or HFBJIN_03415 or HFBJIN_22395

2. L-cysteine hydrogen-sulfide-lyase (adding HCN) (rxn02516_c0), EC 4.4.1.9
   L-Cysteine + HCN → H+ + H2S + L-3-Cyanoalanine  (cytosol)
   Genes: HFBJIN_03150 or HFBJIN_03415 or HFBJIN_22395

3. Cysteine hydrogen-sulfide-lyase (adding HCN) (rxn15370_c0), EC 4.4.1.9
   HCN + D-Cysteine → H+ + H2S + L-3-Cyanoalanine  (cytosol)
   Genes: HFBJIN_03150 or HFBJIN_03415 or HFBJIN_22395

Genes: HFBJIN_03150, HFBJIN_03415, HFBJIN_22395